One subsystem of blankName (JBiaggi/GECKO), a genome-scale metabolic model of Yarrowia lipolytica CLIB122: 13 reactions and 14 genes.

reaction | equation | compartment | EC | gene rule | PMID
porphobilinogen synthase | 2 5-aminolevulinate → H+_p+1 + 2 H2O + porphobilinogen | cytoplasm | - | YALI0F20790g | -
coproporphyrinogen oxidase (O2 required) | 2 H+_p+1 + oxygen + coproporphyrinogen III → 2 H2O + 2 carbon dioxide + protoporphyrinogen | cytoplasm | - | YALI0E29975g | -
uroporphyrinogen decarboxylase (uroporphyrinogen III) | 4 H+_p+1 + uroporphyrinogen III → 4 carbon dioxide + coproporphyrinogen III | cytoplasm | - | YALI0C01716g | -
hydroxymethylbilane synthase | H2O + 4 porphobilinogen → 4 ammonium + preuroporphyrinogen | cytoplasm | - | YALI0F26609g | -
uroporphyrinogen-III synthase | preuroporphyrinogen → H2O + uroporphyrinogen III | cytoplasm | - | YALI0F09449g | -
uroporphyrinogen methyltransferase | 2 S-adenosyl-L-methionine + uroporphyrinogen III → H+_p+1 + 2 S-adenosyl-L-homocysteine + precorrin-2 | cytoplasm | - | YALI0A01133g | -
sirohydrochlorin dehydrogenase | NAD + precorrin-2 → H+_p+1 + NADH + sirohydrochlorin | cytoplasm | - | YALI0E11385g | -
sirohydrochlorin ferrochetalase | sirohydrochlorin + iron → 3 H+_p+1 + siroheme | cytoplasm | - | YALI0E11385g | -
protoporphyrinogen oxidase | 3 oxygen + 2 protoporphyrinogen → 6 H2O + 2 protoporphyrin | mitochondrion | - | YALI0D23331g | -
ferrochelatase | iron + protoporphyrin → 2 H+_p+1 + ferroheme b | mitochondrion | - | YALI0F19470g | -
5-aminolevulinate synthase | H+_p+1 + L-glycine + succinyl-CoA → carbon dioxide + coenzyme A + 5-aminolevulinate | mitochondrion | - | YALI0C06083g | -
Heme O synthase | H2O + ferroheme b + farnesyl diphosphate → diphosphate + heme o | mitochondrion | - | YALI0F23727g | -
heme O monooxygenase | NADH + oxygen + heme o → H2O + NAD + heme a | mitochondrion | - | YALI0B14839g and YALI0F24651g and YALI0B02222g | -

Genes: YALI0C06083g, YALI0E29975g, YALI0F19470g, YALI0B14839g, YALI0F24651g, YALI0B02222g, YALI0F23727g, YALI0F26609g, YALI0F20790g, YALI0D23331g, YALI0E11385g, YALI0C01716g, YALI0A01133g, YALI0F09449g

Subsystem: Porphyrin and chlorophyll metabolism